One subsystem of filtered-Reactions.tbl (DriesClose/Validation-PaRMMoSaHN), a genome-scale metabolic model of an organism or community that the file does not name: 4 reactions and 1 gene.

1. Ethanol:NADP+ oxidoreductase, EC 1.1.1.2
   NADP + Ethanol ⇌ H+ + NADPH + Acetaldehyde  (cytosol)
   Genes: BPNJPA_10250

2. Glycerol:NADP+ oxidoreductase, EC 1.1.1.2
   NADP + Glycerol ⇌ H+ + NADPH + D-Glyceraldehyde  (cytosol)
   Genes: BPNJPA_10250

3. indole-3-ethanol:NADP+ oxidoreductase, EC 1.1.1.2
   NADP + Tryptophol ⇌ H+ + NADPH + Indoleacetaldehyde  (cytosol)
   Genes: BPNJPA_10250

4. 6-Hydroxyhexanoate:NADP+ oxidoreductase, EC 1.1.1.2
   NADP + 6-Hydroxyhexanoate ⇌ H+ + NADPH + 6-Oxohexanoate  (cytosol)
   Genes: BPNJPA_10250

Subsystem: erythritol biosynthesis II